Glycerophospholipid metabolism in Hyphomonas polymorpha PS728
Subsystem of 1280954.3 (emmamglass/ProbioticsAndWomensHealth), a genome-scale metabolic model of Hyphomonas polymorpha PS728. It holds 19 reactions and 17 genes.
The model file names no subsystems; reactions are grouped by the subsystem or pathway that their identifiers have in BiGG, VMH, KEGG or MetaCyc, so a group may be only a fragment of its pathway.
The model names genes by KEGG entries, such as dal:Dalk_2094. These are probably homologs, not this organism's own genes.

1. L-2-Lysophosphatidylethanolamine aldehydohydrolase, EC 3.1.1.5
   L-1-Lysophosphatidylethanolamine + H2O ⇌ Glycerophosphoethanolamine + Carboxylic acid + H+  (cytosol)
   Genes: dal:Dalk_2094

2. 1-Acyl-sn-glycero-3-phosphoethanolamine aldehydohydrolase, EC 3.1.1.5
   L-2-Lysophosphatidylethanolamine + H2O ⇌ Carboxylic acid + H+ + Glycerophosphoethanolamine  (cytosol)
   Genes: dal:Dalk_2094

3. 2-Lysophosphatidylcholine Acylhydrolase, EC 3.1.1.5
   2-Lysolecithin + H2O ⇌ Carboxylic acid + H+ + Glycerophosphocholine  (cytosol)
   Genes: dal:Dalk_2094

4. 2-Acyl-sn-glycero-3-phosphocholine acylhydrolase, EC 3.1.1.5
   3-Lysolecithin + H2O ⇌ Glycerophosphocholine + Fatty acid + H+  (cytosol)
   Genes: dal:Dalk_2094

5. Sn-Glycero-3-Phosphocholine Glycerophosphohydrolase, EC 3.1.4.2, 3.1.4.46
   H2O + Glycerophosphocholine → Choline + H+ + Glycerol-3-phosphate  (cytosol)
   Genes: hne:HNE_2409 or art:Arth_0112 or hne:HNE_0827 or tsv:DSM104635_03890 or hne:HNE_0902

6. 1.1.1.8-RXN, EC 1.1.1.94
   NAD + Glycerol-3-phosphate ⇌ NADH + H+ + Glycerone-phosphate  (cytosol)
   Genes: hne:HNE_0982

7. Glycerol-3-Phosphate Dehydrogenase (Nad(P)+)-(Nadp), EC 1.1.1.94
   NADP + Glycerol-3-phosphate ⇌ NADPH + H+ + Glycerone-phosphate  (cytosol)
   Genes: hne:HNE_0982

8. RXN-6841, EC 1.1.5.3, 1.1.99.5
   FAD + Glycerol-3-phosphate ⇌ Glycerone-phosphate + FADH2  (cytosol)
   Genes: ccl:Clocl_3405

9. CDPdiacylglycerol:sn-glycerol-3-phosphate 3-phosphatidyltransferase, EC 2.7.8.5
   Glycerol-3-phosphate + CDP-diacylglycerol ⇌ Phosphatidylglycerophosphate + CMP + H+  (cytosol)
   Genes: llu:AKJ09_09992

10. Phosphatidylglycerophosphate phosphohydrolase, EC 3.1.3.27
   H2O + Phosphatidylglycerophosphate ⇌ Phosphate + Phosphatidylglycerol  (cytosol)
   Genes: hne:HNE_1580

11. Cdp-Diacylglycerol:Phosphatidylglycerol 3-Phosphatidyltransferase, EC 2.7.8.-
   Phosphatidylglycerol + CDP-diacylglycerol ⇌ Cardiolipin + CMP + H+  (cytosol)
   Genes: hne:HNE_0456

12. cardiolipin synthase, EC 2.7.8.-
   2 Phosphatidylglycerol ⇌ Glycerol + Cardiolipin  (cytosol)
   Genes: xph:XppCFBP6546_13635

13. CTP:sn-glycerol-3-phosphate cytidylyltransferase, EC 2.7.7.39
   CTP + Glycerol-3-phosphate ⇌ CDPglycerol + PPi  (cytosol)

14. Phosphatidylcholine phosphatidohydrolase, EC 3.1.4.4
   Lecithin + H2O ⇌ H+ + Choline + 1,2-diacyl-sn-glycerol 3-phosphate  (cytosol)
   Genes: dms:E8L03_04965

15. CTP:phosphatidate cytidyltransferase, EC 2.7.7.41
   CTP + 1,2-diacyl-sn-glycerol 3-phosphate ⇌ CDP-diacylglycerol + PPi  (cytosol)
   Genes: hne:HNE_1773

16. Phosphatidylethanolamine phosphatidohydrolase, EC 3.1.4.4
   Phosphatidylethanolamine + H2O ⇌ H+ + Aminoethanol + 1,2-diacyl-sn-glycerol 3-phosphate  (cytosol)
   Genes: dms:E8L03_04965

17. Glycerophosphodiester phosphodiesterase (Glycerophosphoethanolamine), EC 3.1.4.2, 3.1.4.46
   H2O + Glycerophosphoethanolamine → Aminoethanol + H+ + Glycerol-3-phosphate  (cytosol)
   Genes: hne:HNE_2409 or art:Arth_0112 or hne:HNE_0827 or tsv:DSM104635_03890 or hne:HNE_0902

18. Phsophatidyl-L-serine carboxy-lyase, EC 4.1.1.65
   ps_BS + H+ ⇌ CO2 + Phosphatidylethanolamine  (cytosol)
   Genes: hne:HNE_1243 or lwl:FHG68_12300

19. S-adenosylmethionine:diacylglycerylhomoserine N-methyltransferase (diacylglyceryl-N,N,N-trimethylhomoserine-forming)
   DGHS + 3 S-Adenosyl-L-methionine ⇌ DGTS + 3 S-Adenosyl-homocysteine + 3 H+  (cytosol)
   Genes: bmed:GYM46_08840